Coccomyxa_subellipsoidea_C-169_SEED_model (dengxiao01/model_contorl): NAD/NADH phosphorylation and dephosphorylation
Organism: Coccomyxa subellipsoidea
3 reactions.
The model file names no subsystems; reactions are grouped by the subsystem or pathway that their identifiers have in BiGG, VMH, KEGG or MetaCyc, so a group may be only a fragment of its pathway.

1. ATP:NADH 2'-phosphotransferase, EC 2.7.1.86
   ATP + NADH -> NADPH + ADP + H+  (cytosol_0)
   Genes: unknown gene

2. ATP:NADH 2'-phosphotransferase, EC 2.7.1.86
   ATP + NADH -> NADPH + ADP + H+  (peroxisome_0)
   Genes: unknown gene

3. RXN-7703, EC 3.1.3.-
   H2O + NADPH <-> NADH + Phosphate  (cytosol_0)
   Genes: unknown gene